De Novo Triacylglycerol Biosynthesis TG(21:0/i-22:0/i-24:0) (SMP0109758, PW110801)

Organism: Bos taurus
Category: Metabolite Pathway / Metabolic
Propagated by homology from SMP0035981

Summary:
A triglyceride (TG, triacylglycerol, TAG, or triacylglyceride) is an ester derived from glycerol and three fatty acids. Triglycerides are the main constituents of body fat in humans and other animals, as well as vegetable fat. They are also present in the blood to enable the bidirectional transference of adipose fat and blood glucose from the liver, and are a major component of human skin oils (Wikipedia). De novo biosynthesis of triglycerides is also known as the phosphatidic acid pathway, and it is mainly associated with the liver and adipose tissue. All membrane-localized enzymes are coloured dark green in the image. First, dihydroxyacetone phosphate (or glycerone phosphate) from glycolysis is used by the cytosolic enzyme glycerol-3-phosphate dehydrogenase [NAD(+)] to synthesize sn-glycerol 3-phosphate. Second, the mitochondrial outer membrane enzyme glycerol-3-phosphate acyltransferase esterifies an acyl-group to the sn-1 position of sn-glycerol 3-phosphate to form 1-acyl-sn-glycerol 3-phosphate (lysophosphatidic acid or LPA). The next three steps are localized to the endoplasmic reticulum membrane. The enzyme 1-acyl-sn-glycerol-3-phosphate acyltransferase converts LPA into phosphatidic acid (1,2-diacyl-sn-glycerol 3-phosphate) by esterifying an acyl-group to the sn-2 position of the glycerol backbone. Next, magnesium-dependent phosphatidate phosphatase catalyzes the conversion of phosphatidic acid into diacylglycerol. Last, the enzyme diacylglycerol O-acyltransferase synthesizes triacylglycerol from diacylglycerol and a fatty acyl-CoA.

Reactions:
1. NADH + Dihydroxyacetone phosphate + Hydrogen Ion => NAD + Glycerol 3-phosphate; catalyst: Glycerol-3-phosphate dehydrogenase [NAD(+)], cytoplasmic (GPD1)
2. Heneicosanoyl-CoA + Glycerol 3-phosphate => Coenzyme A + LPA(21:0/0:0); catalyst: Dihydroxyacetone phosphate acyltransferase (GNPAT)
3. Transport: LPA(21:0/0:0) [Mitochondrial Outer Membrane] => LPA(21:0/0:0) [Endoplasmic Reticulum Membrane]
4. LPA(21:0/0:0) + Isodocosanoyl-CoA => Coenzyme A + PA(21:0/i-22:0); catalyst: 1-acyl-sn-glycerol-3-phosphate acyltransferase alpha (AGPAT1)
5. Water + PA(21:0/i-22:0) => DG(21:0/i-22:0/0:0) + Phosphate; catalyst: Lipin 1 (LPIN1)
6. Isotetracosanoyl-CoA + DG(21:0/i-22:0/0:0) => Coenzyme A + TG(21:0/i-22:0/i-24:0); catalyst: Diacylglycerol O-acyltransferase 1 (DGAT1)

Linked pathways:
Glycolysis via Dihydroxyacetone phosphate

Proteins:
Glycerol-3-phosphate dehydrogenase [NAD(+)], cytoplasmic (GPD1, Q5EA88); Dihydroxyacetone phosphate acyltransferase (GNPAT, A4IF87); Lipin 1 (LPIN1, E1BPE8); Diacylglycerol O-acyltransferase 1 (DGAT1, Q8MK44); 1-acyl-sn-glycerol-3-phosphate acyltransferase alpha (AGPAT1, Q95JH2)

Metabolites:
Coenzyme A; DG(21:0/i-22:0/0:0); Dihydroxyacetone phosphate; Glycerol 3-phosphate; Heneicosanoyl-CoA; Hydrogen Ion; Isodocosanoyl-CoA; Isotetracosanoyl-CoA; LPA(21:0/0:0); NAD; NADH; PA(21:0/i-22:0); Phosphate; TG(21:0/i-22:0/i-24:0); Water

References:
PMID 8944226, PMID 16305752, PMID 11860120, PMID 19393038, PMID 11827942, PMID 12077321